Pyruvate metabolism in Bacteroides sp. 3_1_19
Subsystem of AGORA 1.03 Bacteroides sp. 3_1_19, a genome-scale metabolic model of Bacteroides sp. 3_1_19. It holds 14 reactions and 20 genes.

1. alcohol dehydrogenase (butanol) (ALCD4), EC 1.1.1, 1.1.1.-
   butanol + Nicotinamide adenine dinucleotide <-> Butanal + proton + Nicotinamide adenine dinucleotide - reduced  (cytosol)
   Genes: 469592.4.peg.1394

2. D-Lactate dehydrogenase irreversible (D_LACD)
   2 Ferricytochrome c + (R)-lactate -> 2 Ferrocytochrome C + 2 proton + pyruvate  (cytosol)
   Genes: 469592.4.peg.1831

3. D-Lactate Dehydrogenase (LDH_D), EC 1.1.1.28
   (R)-lactate + Nicotinamide adenine dinucleotide <-> proton + Nicotinamide adenine dinucleotide - reduced + pyruvate  (cytosol)
   Genes: 469592.4.peg.1831

4. pyruvate formate lyase (PFL), EC 2.3.1.54
   Coenzyme A + pyruvate -> Acetyl-CoA + Formate  (cytosol)
   Genes: (469592.4.peg.1586 and 469592.4.peg.1587) or (469592.4.peg.2437 and 469592.4.peg.2438) or (469592.4.peg.258 and 469592.4.peg.259)

5. Acetyl-CoA:carbon-dioxide ligase (ADP-forming) (ACCOACL)
   Acetyl-CoA + Carboxybiotin-carboxyl-carrier protein -> Holocarboxylase (biotin covalent bound to Lys residue of apoC) + Malonyl-CoA  (cytosol)
   Genes: 469592.4.peg.1465 or 469592.4.peg.286 or 469592.4.peg.3912

6. Pyruvate-flavodoxin oxidoreductase (EC 1.2.7.-) (POR4)
   Acetyl-CoA + carbon dioxide + Reduced ferredoxin <-> Coenzyme A + Oxidized ferredoxin + proton + pyruvate  (cytosol)
   Genes: 469592.4.peg.1033

7. pyruvate oxidase (POX)
   Water + pyruvate + Ubiquinone-8 -> acetate + carbon dioxide + Ubiquinol-8  (cytosol)
   Genes: 469592.4.peg.1758

8. acetate kinase (ACKr), EC 2.7.2.1, 2.7.2.15
   acetate + ATP <-> Acetyl phosphate + ADP  (cytosol)
   Genes: 469592.4.peg.237

9. phosphotransacetylase (PTAr), EC 2.3.1.8
   Acetyl-CoA + hydrogenphosphate <-> Acetyl phosphate + Coenzyme A  (cytosol)
   Genes: 469592.4.peg.236

10. Lactaldehyde Dehydrogenase (LCADi), EC 1.2.1.22
   Water + (S)-lactaldehyde + Nicotinamide adenine dinucleotide -> 2 proton + (S)-lactate + Nicotinamide adenine dinucleotide - reduced  (cytosol)
   Genes: 469592.4.peg.2204

11. D-lactate dehydrogenase (LDH_D2)
   (R)-lactate + Ubiquinone-8 -> pyruvate + Ubiquinol-8  (cytosol)
   Genes: 469592.4.peg.1831

12. Malic Enzyme (NADP) (ME2), EC 1.1.1.40
   (S)-malate(2-) + Nicotinamide adenine dinucleotide phosphate -> carbon dioxide + Nicotinamide adenine dinucleotide phosphate - reduced + pyruvate  (cytosol)
   Genes: 469592.4.peg.1172

13. Methylglyoxal Synthase (MGSA), EC 4.2.3.3
   Dihydroxyacetone phosphate -> methylglyoxal + hydrogenphosphate  (cytosol)
   Genes: 469592.4.peg.2225 or 469592.4.peg.380

14. Lactoylglutathione Lyase (LGTHL), EC 4.4.1.5
   Reduced glutathione + methylglyoxal -> (R)-S-lactoylglutathionate(1-)  (cytosol)
   Genes: 469592.4.peg.467